One subsystem of Automatically generated model for Zebrafish-Brain-het - Zebrafish-Brain-het (SimonLammmm/ad-pd-retinoid), a genome-scale metabolic model of an organism or community that the file does not name: 18 reactions.
The model file names no subsystems; reactions are grouped by the subsystem or pathway that their identifiers have in BiGG, VMH, KEGG or MetaCyc, so a group may be only a fragment of its pathway.

1. (R)-Lactate:ferricytochrome-c 2-oxidoreductase [mitochondrial inner membrane], EC 1.1.2.4
   2 Ferricytochrome c [mitochondrial inner membrane] + D-Lactate [mitochondrial matrix] ⇌ Pyruvate [mitochondrial matrix] + 2 H+ [mitochondrial matrix] + 2 Ferrocytochrome C [mitochondrial inner membrane]
   KEGG R00197

2. pyruvate:thiamin diphosphate acetaldehydetransferase (decarboxylating) [mitochondria], EC 1.2.4.1
   Pyruvate + Thiamine diphosphate + H+ → CO2 + 2-(alpha-Hydroxyethyl)thiamine diphosphate  (mitochondrial matrix)
   KEGG R00014

3. L-Alanine:2-oxoglutarate aminotransferase [mitochondria], EC 2.6.1.2
   2-Oxoglutarate + L-Alanine ⇌ Pyruvate + L-Glutamate  (mitochondrial matrix)
   KEGG R00258

4. Pyruvate:carbon-dioxide ligase (ADP-forming) [mitochondria], EC 6.4.1.1
   ATP + Pyruvate + Bicarbonate → ADP + Phosphate + Oxaloacetate  (mitochondrial matrix)
   KEGG R00344

5. oxaloacetate carboxy-lyase (pyruvate-forming) [mitochondria], EC 1.1.1.38, 1.1.1.40
   Oxaloacetate + H+ → CO2 + Pyruvate  (mitochondrial matrix)
   KEGG R00217

6. (S)-malate:NAD+ oxidoreductase (decarboxylating) [mitochondria], EC 1.1.1.38
   NAD+ + L-Malate → NADH + CO2 + Pyruvate + H+  (mitochondrial matrix)
   KEGG R00214

7. (S)-Malate:NADP+ oxidoreductase(oxaloacetate-decarboxylating) [mitochondria], EC 1.1.1.40
   NADP+ + L-Malate → NADPH + CO2 + Pyruvate + H+  (mitochondrial matrix)
   KEGG R00216

8. oxaloacetate carboxy-lyase (pyruvate-forming) [cytosol], EC 1.1.1.40
   Oxaloacetate + H+ → CO2 + Pyruvate  (cytoplasm)
   KEGG R00217

9. D-lactate dehydrogenase [cytosol], EC 1.1.1.28
   NAD+ + D-Lactate ⇌ NADH + Pyruvate + H+  (cytoplasm)
   KEGG R00704

10. Acetate:CoA ligase (AMP-forming) [cytosol], EC 6.2.1.1
   ATP + CoA + Acetate → Diphosphate + AMP + Acetyl-CoA  (cytoplasm)
   KEGG R00235

11. Acetyl-CoA:carbon-dioxide ligase (ADP-forming) [cytosol], EC 6.4.1.2
   Acetyl-CoA + Carboxybiotin-carboxyl-carrier protein ⇌ Malonyl-CoA + Holo-[carboxylase]  (cytoplasm)
   KEGG R04386

12. ATP:acetate adenylyltransferase [cytosol], EC 6.2.1.1
   ATP + Acetate → Diphosphate + Acetyl adenylate  (cytoplasm)
   KEGG R00316

13. acetyl adenylate:CoA acetyltransferase [cytosol], EC 6.2.1.1
   CoA + Acetyl adenylate → AMP + Acetyl-CoA  (cytoplasm)
   KEGG R00236

14. Acetaldehyde:NADP+ oxidoreductase [mitochondria], EC 1.2.1.3
   H2O + NADP+ + Acetaldehyde → NADPH + Acetate + H+  (mitochondrial matrix)
   KEGG R00711

15. Acetate:CoA ligase (AMP-forming) [mitochondria], EC 6.2.1.1
   ATP + CoA + Acetate → Diphosphate + AMP + Acetyl-CoA  (mitochondrial matrix)
   KEGG R00235

16. ATP:acetate adenylyltransferase [mitochondria], EC 6.2.1.1
   ATP + Acetate → Diphosphate + Acetyl adenylate  (mitochondrial matrix)
   KEGG R00316

17. acetyl adenylate:CoA acetyltransferase [mitochondria], EC 6.2.1.1
   CoA + Acetyl adenylate → AMP + Acetyl-CoA  (mitochondrial matrix)
   KEGG R00236

18. enzyme N6-(dihydrolipoyl)lysine:NAD+ oxidoreductase [mitochondria], EC 1.8.1.4
   NAD+ + Dihydrolipoamide-E ⇌ NADH + H+ + Lipoamide-E  (mitochondrial matrix)
   KEGG R07618

Subsystem: Pyruvate metabolism